Glycolysis / Gluconeogenesis in Saccharomyces cerevisiae
Subsystem of Saccharomyces cerevisiae-M-839.6428285154482 (SandraCastilloPriego/CarveFungi), a genome-scale metabolic model of Saccharomyces cerevisiae. It holds 21 reactions and 39 genes.
The model file names no subsystems; reactions are grouped by the subsystem or pathway that their identifiers have in BiGG, VMH, KEGG or MetaCyc, so a group may be only a fragment of its pathway.

1. Acetaldehyde:NAD+ oxidoreductase (1.2.1.3|1.2.1.5) (UF00495_M)
   acetaldehyde + water + NAD(1-) -> acetate + 2 H+ + NADH(2-)  (mitochondrion)
   Genes: NP_015019.1 or NP_010996.2

2. Acetaldehyde:NADP+ oxidoreductase(1.2.1.4|1.2.1.5|1.2.1.-) (UF00503_C)
   acetaldehyde + water + NADP(3-) -> acetate + 2 H+ + NADPH(4-)  (cytosol)
   Genes: NP_013892.1 or NP_015264.1 or NP_013893.1

3. Acetate:CoA ligase (AMP-forming) (6.2.1.1) (UF02268_C)
   acetate + ATP(4-) + coenzyme A(4-) -> acetyl-CoA(4-) + AMP(2-) + diphosphate(3-)  (cytosol)
   Genes: NP_009347.1 or NP_013254.1

4. Acetaldehyde:NADP+ oxidoreductase(1.2.1.4|1.2.1.5|1.2.1.-) (UF00503_M)
   acetaldehyde + water + NADP(3-) -> acetate + 2 H+ + NADPH(4-)  (mitochondrion)
   Genes: NP_015019.1 or NP_010996.2

5. short-chain-fatty-acid---CoA ligase (UF02297_X), EC 6.2.1.1
   ATP(4-) + coenzyme A(4-) + pentanoate -> AMP(2-) + diphosphate(3-) + pentanoyl-CoA(4-)  (peroxisome)

6. ethanol:NAD+ oxidoreductase (1.1.1.1|1.1.1.71) (UF00022_C)
   acetaldehyde + H+ + NADH(2-) <-> ethanol + NAD(1-)  (cytosol)
   Genes: NP_014032.1 or NP_009703.3 or NP_010113.1 or NP_011258.2 or NP_014555.1

7. D-glyceraldehyde-3-phosphate:NAD+ oxidoreductase (phosphorylating) (1.2.1.12|1.2.1.59) (UF00470_C)
   D-glyceraldehyde 3-phosphate(2-) + NAD(1-) + hydrogenphosphate -> 3-phosphonato-D-glyceroyl phosphate(4-) + H+ + NADH(2-)  (cytosol)
   Genes: NP_012542.1 or NP_011708.3 or NP_012483.3

8. ATP:3-phospho-D-glycerate 1-phosphotransferase (2.7.2.3) (UF01405_C)
   3-phosphonato-D-glyceroyl phosphate(4-) + ADP(3-) <-> 3-phosphonato-D-glycerate(3-) + ATP(4-)  (cytosol)
   Genes: NP_009938.2

9. D-phosphoglycerate 2.3-phosphomutase (5.4.2.11|5.4.2.12) (UF02225_C)
   3-phosphonato-D-glycerate(3-) <-> 2-phosphonato-D-glycerate(3-)  (cytosol)
   Genes: NP_010263.1 or NP_014585.1 or NP_014926.1

10. 2-phospho-D-glycerate hydro-lyase (phosphoenolpyruvate-forming) (4.2.1.11) (UF01968_C)
   2-phosphonato-D-glycerate(3-) <-> water + phosphonatoenolpyruvate  (cytosol)
   Genes: NP_014056.3 or NP_011770.3 or NP_015042.1 or NP_015038.1 or NP_012044.1

11. ATP:pyruvate 2-O-phosphotransferase (2.7.1.40) (UF01344_C)
   ADP(3-) + H+ + phosphonatoenolpyruvate -> ATP(4-) + pyruvate  (cytosol)
   Genes: NP_014992.3 or NP_009362.1

12. ATP:D-glucose 6-phosphotransferase (2.7.1.1|2.7.1.2) (UF01272_C)
   ATP(4-) + alpha-D-glucose -> ADP(3-) + alpha-D-glucose 6-phosphate(2-) + H+  (cytosol)
   Genes: NP_011261.1 or NP_010804.3 or NP_116711.3 or NP_009890.1

13. D-Glucose 6-phosphate ketol-isomerase (5.3.1.9) (UF02172_C)
   alpha-D-glucose 6-phosphate(2-) <-> beta-D-fructofuranose 6-phosphate(2-)  (cytosol)
   Genes: NP_009755.1

14. ATP:D-fructose-6-phosphate 1-phosphotransferase (2.7.1.11) (UF01284_C)
   ATP(4-) + beta-D-fructofuranose 6-phosphate(2-) -> ADP(3-) + beta-D-fructofuranose 1,6-bisphosphate(4-) + H+  (cytosol)
   Genes: NP_011756.1 or NP_013932.1

15. D-Fructose 1.6-bisphosphate 1-phosphohydrolase (3.1.3.11) (UF01618_C)
   beta-D-fructofuranose 1,6-bisphosphate(4-) + water -> beta-D-fructofuranose 6-phosphate(2-) + hydrogenphosphate  (cytosol)
   Genes: NP_013481.3

16. D-fructose-1.6-bisphosphate D-glyceraldehyde-3-phosphate-lyase (glycerone-phosphate-forming) (4.1.2.13) (UF01924_C)
   beta-D-fructofuranose 1,6-bisphosphate(4-) <-> glycerone phosphate + D-glyceraldehyde 3-phosphate(2-)  (cytosol)
   Genes: NP_012863.1

17. D-glyceraldehyde-3-phosphate aldose-ketose-isomerase (5.3.1.1) (UF02164_C)
   glycerone phosphate <-> D-glyceraldehyde 3-phosphate(2-)  (cytosol)
   Genes: NP_010335.1

18. D-Glucose 1-phosphate 1.6-phosphomutase (5.4.2.2|5.4.2.5) (UF02226_C)
   alpha-D-glucose 6-phosphate(2-) <-> alpha-D-glucose 1-phosphate(2-)  (cytosol)
   Genes: NP_014005.1 or NP_012795.1

19. ATP:oxaloacetate carboxy-lyase (transphosphorylating phosphoenolpyruvate-forming) (4.1.1.49) (UF01906_C)
   ATP(4-) + oxaloacetate(2-) -> ADP(3-) + carbon dioxide + phosphonatoenolpyruvate  (cytosol)
   Genes: NP_013023.3

20. short-chain-fatty-acid---CoA ligase (UF02297_C), EC 6.2.1.1
   ATP(4-) + coenzyme A(4-) + pentanoate -> AMP(2-) + diphosphate(3-) + pentanoyl-CoA(4-)  (cytosol)
   Genes: NP_009347.1 or NP_013254.1

21. Acetaldehyde:NAD+ oxidoreductase (1.2.1.3|1.2.1.5) (UF00495_C)
   acetaldehyde + water + NAD(1-) -> acetate + 2 H+ + NADH(2-)  (cytosol)
   Genes: NP_013892.1 or NP_015264.1 or NP_013893.1